A KEGG organism pathway
Organism: Burkholderia thailandensis MSMB59 (Prokaryotes > Bacteria > Betaproteobacteria > Burkholderia)
Genes are placed on KEGG's reference pathway by orthology. The organism may not use every step.
Only part of this genome's gene assignments is listed here.

[Reaction sequence 1 (genes listed for only part of it)]
1) GTP => 2,5-Diamino-6-(5-phospho-D-ribosylamino)pyrimidin-4(3H)-one. GTP + 4 H2O <=> Formate + 2,5-Diamino-6-(5-phospho-D-ribosylamino)pyrimidin-4(3H)-one + 2 Orthophosphate (R00425, EC 3.5.4.25). Catalysed by GTP cyclohydrolase II: ribA (BTHA_3677), BTHA_3862; 3,4-dihydroxy 2-butanone 4-phosphate synthase / GTP cyclohydrolase II: ribB (BTHA_1315).
2) 2,5-Diamino-6-(5-phospho-D-ribosylamino)pyrimidin-4(3H)-one => 5-Amino-6-(5'-phosphoribosylamino)uracil. 2,5-Diamino-6-(5-phospho-D-ribosylamino)pyrimidin-4(3H)-one + H2O <=> 5-Amino-6-(5'-phosphoribosylamino)uracil + Ammonia (R03459, EC 3.5.4.26). Catalysed by diaminohydroxyphosphoribosylaminopyrimidine deaminase / 5-amino-6-(5-phosphoribosylamino)uracil reductase: ribD (BTHA_1323), ribD (BTHA_3866).
3) 5-Amino-6-(5'-phosphoribosylamino)uracil => 5-Amino-6-(5'-phospho-D-ribitylamino)uracil. 5-Amino-6-(5'-phospho-D-ribitylamino)uracil + NADP+ <=> 5-Amino-6-(5'-phosphoribosylamino)uracil + NADPH + H+ (R03458, EC 1.1.1.193). Catalysed by diaminohydroxyphosphoribosylaminopyrimidine deaminase / 5-amino-6-(5-phosphoribosylamino)uracil reductase: ribD.
4) 5-Amino-6-(5'-phospho-D-ribitylamino)uracil => 5-Amino-6-(1-D-ribitylamino)uracil. Reaction R07280.
5) New starting compound: D-Ribulose 5-phosphate => L-3,4-Dihydroxybutan-2-one 4-phosphate. D-Ribulose 5-phosphate <=> L-3,4-Dihydroxybutan-2-one 4-phosphate + Formate (R07281, EC 4.1.99.12). Catalysed by 3,4-dihydroxy 2-butanone 4-phosphate synthase: ribB (BTHA_3388); 3,4-dihydroxy 2-butanone 4-phosphate synthase / GTP cyclohydrolase II: ribB.
6) 5-Amino-6-(1-D-ribitylamino)uracil + L-3,4-Dihydroxybutan-2-one 4-phosphate => 6,7-Dimethyl-8-(D-ribityl)lumazine. 5-Amino-6-(1-D-ribitylamino)uracil + L-3,4-Dihydroxybutan-2-one 4-phosphate <=> 6,7-Dimethyl-8-(D-ribityl)lumazine + 2 H2O + Orthophosphate (R04457, EC 2.5.1.78). Catalysed by 6,7-dimethyl-8-ribityllumazine synthase: ribH (BTHA_1314).
7) 6,7-Dimethyl-8-(D-ribityl)lumazine => Riboflavin. 2 6,7-Dimethyl-8-(D-ribityl)lumazine <=> Riboflavin + 5-Amino-6-(1-D-ribitylamino)uracil (R00066, EC 2.5.1.9). Catalysed by riboflavin synthase: ribE (BTHA_1322).
8) Riboflavin => FMN. ATP + Riboflavin <=> ADP + FMN (R00549, EC 2.7.1.26). Catalysed by riboflavin kinase / FMN adenylyltransferase: ribF (BTHA_3149).
9) FMN => FAD. ATP + FMN <=> Diphosphate + FAD (R00161, EC 2.7.7.2). Catalysed by riboflavin kinase / FMN adenylyltransferase: ribF.

[Further reactions]
  FMN => Reduced FMN. Reduced FMN + NAD+ <=> FMN + NADH + H+ (R05705, EC 1.5.1.36). Catalysed by flavin reductase (NADH): hpaC (BTHA_4769).
  Reduced FMN => Dimethylbenzimidazole. Reduced FMN + Oxygen <=> Dimethylbenzimidazole + D-Erythrose 4-phosphate + H2O (R09083, EC 1.13.11.79). Catalysed by 5,6-dimethylbenzimidazole synthase: bluB (BTHA_1186).
  Dimethylallyl phosphate + Reduced FMN => Prenylated FMNH2. Dimethylallyl phosphate + Reduced FMN <=> Prenylated FMNH2 + Orthophosphate (R11225, EC 2.5.1.129). Catalysed by flavin prenyltransferase: BTHA_845.
  FMN => Reduced FMN. Reduced FMN + NADP+ <=> FMN + NADPH + H+ (R05706, EC 1.5.1.38). Catalysed by FMN reductase: BTHA_4124.
  Riboflavin => Reduced riboflavin. Reduced riboflavin + NAD+ <=> Riboflavin + NADH + H+ (R09750, EC 1.5.1.36). Catalysed by flavin reductase (NADH): hpaC.
  FAD => FADH2. FADH2 + NAD+ <=> FAD + NADH + H+ (R09748, EC 1.5.1.36). Catalysed by flavin reductase (NADH): hpaC.
  Dimethylallyl diphosphate => Dimethylallyl phosphate. Dimethylallyl diphosphate + H2O <=> Dimethylallyl phosphate + Orthophosphate (R12896, EC 3.6.1.-). Catalysed by ADP-ribose diphosphatase: BTHA_2835.
  Prenol => Dimethylallyl phosphate. Prenol + ATP <=> Dimethylallyl phosphate + ADP (R12897, EC 2.7.1.-). Catalysed by hydroxyethylthiazole kinase: BTHA_3876.

The pathway described above: Riboflavin metabolism - Burkholderia thailandensis MSMB59
KEGG pathway btv00740
Class: Metabolism > Metabolism of cofactors and vitamins
